Amino acid metabolism: Valine, Leucine and Isoleucine biosynthesis in an organism or community that the file does not name
Subsystem of iMK_draft04 (jdtibochab/sensitivityAnalysis), a genome-scale metabolic model of an organism or community that the file does not name. It holds 21 reactions and 31 genes.
The model file names no subsystems; reactions are grouped by the subsystem or pathway that their identifiers have in BiGG, VMH, KEGG or MetaCyc, so a group may be only a fragment of its pathway.

- L-Threonine => 2-Oxobutanoate + Ammonium in the mitochondria. L threonine deaminase  mitochondrial (EC 4.3.1.19), encoded by CylT003313-RA or CylT013032-RA. Reaction included by getModelFromHomology
- 3-Methyl-2-oxobutanoate + Acetyl-CoA + H2O => 3-Carboxy-3-hydroxy-4-methylpentanoate + CoA + H+ in the chloroplast. 2-isopropylmalate synthase, chloroplast (EC 2.3.3.13), encoded by CylT000624-RA or CylT004811-RA or CylT007899-RA or CylT010816-RA or CylT013466-RA. Reaction included by getModelFromHomology
- 3-Carboxy-3-hydroxy-4-methylpentanoate => 2-Isopropylmaleate + H2O in the chloroplast. 2-Isopropylmalate hydro-lyase, encoded by CylT002304-RA or CylT004776-RA or CylT004949-RA or CylT007181-RA or CylT007396-RA or CylT011276-RA or CylT013267-RA or CylT013268-RA. Reaction included by getModelFromHomology
- 2-Isopropylmaleate + H2O => 3-Carboxy-2-hydroxy-4-methylpentanoate in the chloroplast. 2-Isopropylmalate hydro-lyase, encoded by CylT002304-RA or CylT004776-RA or CylT004949-RA or CylT007181-RA or CylT007396-RA or CylT011276-RA or CylT013267-RA or CylT013268-RA. Reaction included by getModelFromHomology
- 3-Carboxy-2-hydroxy-4-methylpentanoate + NAD+ => 3-Carboxy-4-methyl-2-oxopentanoate + H+ + NADH in the chloroplast. 3-isopropylmalate dehydrogenase, encoded by CylT004949-RA or CylT007180-RA or CylT009951-RA or CylT011275-RA or CylT013269-RA. Reaction included by getModelFromHomology
- (R)-3-Hydroxy-3-methyl-2-oxopentanoate <=> (S)-2-Aceto-2-hydroxybutanoate in the chloroplast. Ketol-acid reductoisomerase (EC 1.1.1.86, 5.4.99.3), encoded by CylT021299-RA. Reaction included by getModelFromHomology
- (R)-3-Hydroxy-3-methyl-2-oxopentanoate + H+ + NADPH => (R)-2,3-Dihydroxy-3-methylpentanoate + NADP+ in the chloroplast. Ketol-acid reductoisomerase, (R)-2,3-Dihydroxy-3-methylpentanoate forming (EC 1.1.1.86), encoded by CylT021299-RA. Reaction included by getModelFromHomology
- (R)-2,3-Dihydroxy-3-methylpentanoate => (S)-3-Methyl-2-oxopentanoate + H2O in the chloroplast. Dihydroxy-acid dehydratase, chloroplast (EC 4.2.1.9), encoded by CylT005080-RA or CylT007326-RA or CylT011346-RA or CylT013809-RA or CylT014421-RA. Reaction included by getModelFromHomology
- (S)-3-Methyl-2-oxopentanoate + L-Glutamate <=> 2-Oxoglutarate + L-Isoleucine in the chloroplast. Branched-chain-amino-acid transaminase, chloroplast (EC 2.6.1.42), encoded by CylT001327-RA. Reaction included by getModelFromHomology
- H+ + 2 Pyruvate => (S)-2-Acetolactate + CO2 in the chloroplast. Pyruvate:pyruvate acetaldehydetransferase (decarboxylating), chloroplast (EC 2.2.1.6), encoded by CylT000799-RA. Reaction included by getModelFromHomology
- (S)-2-Acetolactate + H+ + NADPH => (R)-2,3-Dihydroxy-3-methylbutanoate + NADP+ in the chloroplast. 2,3-Dihydroxy-3-methylbutanoate:NADP+ oxidoreductase (isomerizing), chloroplast (EC 1.1.1.383, 1.1.1.86), encoded by CylT021299-RA. Reaction included by getModelFromHomology
- 2-Oxobutanoate + H+ + Pyruvate => (S)-2-Aceto-2-hydroxybutanoate + CO2 in the chloroplast. Pyruvate:2-oxobutanoate acetaldehydetransferase (decarboxylating), encoded by CylT000799-RA. Reaction included by getModelFromHomology
- (S)-3-Methyl-2-oxopentanoate + L-Glutamate <=> 2-Oxoglutarate + L-Isoleucine in the mitochondria. Isoleucine transaminase  mitochondrial (EC 2.6.1.42), encoded by CylT020738-RA. Reaction included by getModelFromHomology
- 2-Oxoglutarate + L-Leucine <=> 4-Methyl-2-oxopentanoate + L-Glutamate in the mitochondria. Leucine transaminase  mitochondrial (EC 2.6.1.42, 2.6.1.6, 2.6.1.67), encoded by CylT020738-RA. Reaction included by getModelFromHomology
- 2-Oxoglutarate + L-Valine <=> 3-Methyl-2-oxobutanoate + L-Glutamate in the mitochondria. Valine transaminase  mitochondiral (EC 2.6.1.42, 2.6.1.6), encoded by CylT020738-RA. Reaction included by getModelFromHomology
- (S)-3-Methyl-2-oxopentanoate + L-Glutamate <=> 2-Oxoglutarate + L-Isoleucine in the cytosol. Isoleucine transaminase (EC 2.6.1.42), encoded by CylT001327-RA or CylT014786-RA. Reaction included by getModelFromHomology
- 2-Oxoglutarate + L-Leucine <=> 4-Methyl-2-oxopentanoate + L-Glutamate in the cytosol. Leucine transaminase (EC 2.6.1.42, 2.6.1.6, 2.6.1.67), encoded by CylT001327-RA or CylT014786-RA. Reaction included by getModelFromHomology
- 2-Oxoglutarate + L-Leucine <=> 4-Methyl-2-oxopentanoate + L-Glutamate in the cytosol. Leucine transaminase (EC 2.6.1.42, 2.6.1.6, 2.6.1.67), encoded by CylT004173-RA or CylT005265-RA or CylT014786-RA or CylT020738-RA.
- 2-Oxoglutarate + L-Valine <=> 3-Methyl-2-oxobutanoate + L-Glutamate in the cytosol. Valine transaminase (EC 2.6.1.42, 2.6.1.6), encoded by CylT001327-RA or CylT014786-RA. Reaction included by getModelFromHomology
- 2-Oxoglutarate + L-Valine <=> 3-Methyl-2-oxobutanoate + L-Glutamate in the cytosol. Valine transaminase (EC 2.6.1.42, 2.6.1.6), encoded by CylT004173-RA or CylT005265-RA or CylT014786-RA or CylT020738-RA.
- 2-Oxoglutarate + L-Isoleucine <=> (S)-3-Methyl-2-oxopentanoate + L-Glutamate in the cytosol. Isoleucine transaminase (EC 2.6.1.42), encoded by CylT004173-RA or CylT005265-RA or CylT014786-RA or CylT020738-RA.

Genes: CylT003313-RA, CylT013032-RA, CylT021299-RA, CylT000624-RA, CylT004811-RA, CylT007899-RA, CylT010816-RA, CylT013466-RA, CylT004949-RA, CylT007180-RA, CylT009951-RA, CylT011275-RA, CylT013269-RA, CylT005080-RA, CylT007326-RA, CylT011346-RA, CylT013809-RA, CylT014421-RA, CylT002304-RA, CylT004776-RA, CylT007181-RA, CylT007396-RA, CylT011276-RA, CylT013267-RA, CylT013268-RA, CylT000799-RA, CylT001327-RA, CylT020738-RA, CylT014786-RA, CylT004173-RA, CylT005265-RA